AGORA2 Enterococcus faecium LCT EF90: Pyrimidine catabolism
Organism: Enterococcus faecium LCT EF90
13 reactions and 18 genes.

1. ATP:2-deoxy-5-hydroxymethylcytidine-5-diphosphate phosphotransferase
   2-Deoxy-5-hydroxymethylcytidine-5-diphosphate + ATP ⇌ 2-Deoxy-5-hydroxymethylcytidine-5-triphosphate + ADP  (cytosol)
   Genes: WP_002293327.1

2. dCMP deaminase irreversible
   dCMP + H2O + H+ → dUMP + Ammonium  (cytosol)
   Genes: W75_RS0100095

3. dCTP aminohydrolase (dUMP-forming)
   dCTP + 2 H2O → dUMP + Ammonium + Diphosphate  (cytosol)
   Genes: W75_RS0110725 or WP_002329067.1 or WP_016853160.1 or W75_RS0105420
   MetaNetX MNXR93919

4. Deoxycytidine Deaminase, EC 3.5.4.5
   Deoxycytidine + H2O + H+ → Deoxyuridine + Ammonium  (cytosol)
   Genes: (W75_RS0110725 or WP_002329067.1 or WP_016853160.1 or W75_RS0105420) or W75_RS0111530
   Rhea 13436; KEGG R02485; MetaNetX MNXR97207

5. NAD dependent dihydoorotic acid dehydrogenase
   (S)-dihydroorotate + NAD+ → H+ + NADH + Orotate  (cytosol)
   Genes: 1167697.3.1747_11.peg or 1167697.3.1748_10.peg

6. Dihydropyrimidinase (5, 6-Dihydrouracil), EC 3.5.2.2
   5,6-dihydrouracil + H2O → N-carbamoyl-beta-alaninate + H+  (cytosol)
   Genes: W75_RS0111160
   Rhea 16124; KEGG R02269; MetaNetX MNXR97432

7. DUTP Diphosphatase, EC 3.6.1.-, 3.6.1.23, 3.6.1.9
   dUTP + H2O → dUMP + H+ + Diphosphate  (cytosol)
   Genes: W75_RS0106110 or (WP_002309434.1 or W75_RS0100050)
   Rhea 10251; KEGG R02100; MetaNetX MNXR97822

8. 5, 6-Dihydrouracil:NAD+ Oxidoreductase, EC 1.3.1.1
   5,6-dihydrouracil + NAD+ → H+ + NADH + uracil  (cytosol)
   Genes: WP_002335745.1 or WP_016853379.1 or W75_RS0108550
   MetaNetX MNXR5810

9. Pyrimidine-Nucleoside Phosphorylase (Uracil), EC 2.4.2.2, 2.4.2.3
   phosphate + Uridine ⇌ alpha-D-Ribose 1-phosphate + uracil  (cytosol)
   Genes: WP_002291105.1 or W75_RS0105430
   Rhea 24391; KEGG R01876; MetaNetX MNXR103377

10. pyrimidine nucleoside phosphorylase cytosine, EC 2.4.2.2
   cytosine + alpha-D-Ribose 1-phosphate ⇌ Cytidine + phosphate  (cytosol)
   Genes: WP_002291105.1 or W75_RS0105430
   MetaNetX MNXR4547

11. Cytidine Deaminase, EC 3.5.4.5
   Cytidine + H2O + H+ → Ammonium + Uridine  (cytosol)
   Genes: (WP_016853160.1 or WP_002329067.1 or W75_RS0110725 or W75_RS0105420) or W75_RS0111530
   Rhea 16072; KEGG R01878; MetaNetX MNXR97039

12. 5, 6-Dihydrothymine:NAD+ Oxidoreductase, EC 1.3.1.1
   H+ + NADH + Thymine → 5,6-dihydrothymine + NAD+  (cytosol)
   Genes: WP_016853379.1 or W75_RS0108550 or WP_002335745.1
   KEGG R01414; MetaNetX MNXR105323

13. Dihydropyrimidinase (Dihydrothymine), EC 3.5.2.2
   5,6-dihydrothymine + H2O → 3-Ureidoisobutyrate + H+  (cytosol)
   Genes: W75_RS0111160
   MetaNetX MNXR97433